Citric acid cycle in Enterococcus faecalis B3031
Subsystem of AGORA2 Enterococcus faecalis B3031, a genome-scale metabolic model of Enterococcus faecalis B3031, version 2.01. It holds 4 reactions and 6 genes.

reaction | equation | compartment | EC | gene rule | PMID
Citrate Lyase | Citrate -> Acetate + Oxaloacetate | cytosol | 4.1.3.6 | SA7_RS04115 or SA7_RS04110 or SA7_RS04120 | -
Malate Dehydrogenase | L-malate + NAD+ <-> H+ + NADH + Oxaloacetate | cytosol | 1.1.1.299, 1.1.1.37 | 1157361.3.244_38.peg or 1157361.3.621_38.peg | -
fumarate reductase | Fumarate + Ubiquinol-8 -> Ubiquinone-8 + Succinate | cytosol | 1.3.99.1 | - | -
succinate dehydrogenase | FAD + Succinate <-> FADH2 + Fumarate | cytosol | 1.3.5.2 | SA7_RS15915 | -